Cardiolipin Biosynthesis CL(i-14:0/i-14:0/a-17:0/i-24:0)[rac] (SMP0392643)

Organism: Homo sapiens
Category: Metabolite Pathway / Metabolic

Summary:
Cardiolipin (CL) is an important component of the inner mitochondrial membrane where it constitutes about 20% of the total lipid composition. It is essential for the optimal function of numerous enzymes that are involved in mitochondrial energy metabolism (Wikipedia). Cardiolipin biosynthesis occurs mainly in the mitochondria, but there also exists an alternative synthesis route for CDP-diacylglycerol that takes place in the endoplasmic reticulum. This second route may supplement this pathway. All membrane-localized enzymes are coloured dark green in the image. First, dihydroxyacetone phosphate (or glycerone phosphate) from glycolysis is used by the cytosolic enzyme glycerol-3-phosphate dehydrogenase [NAD(+)] to synthesize sn-glycerol 3-phosphate. Second, the mitochondrial outer membrane enzyme glycerol-3-phosphate acyltransferase esterifies an acyl-group to the sn-1 position of sn-glycerol 3-phosphate to form 1-acyl-sn-glycerol 3-phosphate (lysophosphatidic acid or LPA). Third, the enzyme 1-acyl-sn-glycerol-3-phosphate acyltransferase converts LPA into phosphatidic acid (PA or 1,2-diacyl-sn-glycerol 3-phosphate) by esterifying an acyl-group to the sn-2 position of the glycerol backbone. PA is then transferred to the inner mitochondrial membrane to continue cardiolipin synthesis. Fourth, magnesium-dependent phosphatidate cytidylyltransferase catalyzes the conversion of PA into CDP-diacylglycerol. Fifth, CDP-diacylglycerol--glycerol-3-phosphate 3-phosphatidyltransferase synthesizes phosphatidylglycerophosphate (PGP). Sixth, phosphatidylglycerophosphatase and protein-tyrosine phosphatase dephosphorylates PGP to form phosphatidylglycerol (PG). Last, cardiolipin synthase catalyzes the synthesis of cardiolipin by transferring a phosphatidyl group from a second CDP-diacylglycerol to PG. It requires a divalent metal cation cofactor.

Proteins:
Glycerol-3-phosphate dehydrogenase [NAD(+)], cytoplasmic (GPD1, P21695); 1-Acyl-sn-glycerol-3-phosphate acyltransferase epsilon (AGPAT5, Q9NUQ2); Phosphatidate cytidylyltransferase 2 (CDS2, O95674); CDP-diacylglycerol--glycerol-3-phosphate 3-phosphatidyltransferase, mitochondrial (PGS1, Q32NB8); Phosphatidylglycerophosphatase and protein-tyrosine phosphatase 1 (PTPMT1, Q8WUK0); Cardiolipin synthase (CRLS1, Q9UJA2); Glycerol-3-phosphate acyltransferase

Genes in the diagram:
GPAM

Metabolites:
CDP-DG(a-17:0/i-24:0); CDP-DG(i-14:0/i-14:0); Coenzyme A; Cytidine monophosphate; Cytidine triphosphate; Dihydroxyacetone phosphate; Glycerol 3-phosphate; Hydrogen Ion; Isotetradecanoyl-CoA; LysoPA(i-14:0/0:0); NAD; NADH; PA(i-14:0/i-14:0); PG(16:0/16:0); PGP(i-14:0/i-14:0); Phosphate; Pyrophosphate; Water

Reactions among these elements:
1. Dihydroxyacetone phosphate + NADH => Glycerol 3-phosphate + NAD; catalysed by Glycerol-3-phosphate dehydrogenase [NAD(+)], cytoplasmic (GPD1)
2. Isotetradecanoyl-CoA + Glycerol 3-phosphate => Coenzyme A + LysoPA(i-14:0/0:0); catalysed by Glycerol-3-phosphate acyltransferase (GPAM)
3. LysoPA(i-14:0/0:0) + Isotetradecanoyl-CoA => PA(i-14:0/i-14:0) + Coenzyme A; catalysed by 1-Acyl-sn-glycerol-3-phosphate acyltransferase epsilon (AGPAT5)
4. Cytidine triphosphate + PA(i-14:0/i-14:0) => Pyrophosphate + CDP-DG(i-14:0/i-14:0); catalysed by Phosphatidate cytidylyltransferase 2 (CDS2)
5. CDP-DG(i-14:0/i-14:0) + Glycerol 3-phosphate => PGP(i-14:0/i-14:0) + Cytidine monophosphate; catalysed by CDP-diacylglycerol--glycerol-3-phosphate 3-phosphatidyltransferase, mitochondrial (PGS1)

References:
PMID 16678169, PMID 21173190, PMID 18238778, PMID 16460752, PMID 24549054, PMID 7772607, PMID 14702039, PMID 17974005